MEint3864Balanced (celawson87/reverseEcology): Recycling of Peptidoglycan Amino Acids|Protein degradation
Organism: an organism or community that the file does not name
18 reactions and 4 genes.

1. aminopeptidase (rxn12644)
   H2O + ala-L-Thr-L ⇌ L-Threonine + L-Alanine  (cytoplasm)
   Genes: kb|g.236119.CDS.284 or kb|g.236119.CDS.548 or (kb|g.236119.CDS.531 or kb|g.236119.CDS.621)

2. aminopeptidase (rxn12640)
   H2O + ala-L-glu-L ⇌ L-Alanine + L-Glutamate  (cytoplasm)
   Genes: kb|g.236119.CDS.284 or kb|g.236119.CDS.548 or (kb|g.236119.CDS.531 or kb|g.236119.CDS.621)

3. aminopeptidase (rxn12634)
   H2O + gly-glu-L ⇌ Glycine + L-Glutamate  (cytoplasm)
   Genes: kb|g.236119.CDS.284 or kb|g.236119.CDS.548 or (kb|g.236119.CDS.531 or kb|g.236119.CDS.621)

4. aminopeptidase (rxn12637), EC 3.4.13.18
   H2O + gly-asp-L ⇌ Glycine + L-Aspartate  (cytoplasm)
   Genes: kb|g.236119.CDS.284 or kb|g.236119.CDS.548 or (kb|g.236119.CDS.531 or kb|g.236119.CDS.621)

5. Gly-Cys aminopeptidase (rxn12844), EC 3.4.11.2
   H2O + Gly-Cys ⇌ Glycine + L-Cysteine  (cytoplasm)
   Genes: kb|g.236119.CDS.284 or kb|g.236119.CDS.548 or (kb|g.236119.CDS.531 or kb|g.236119.CDS.621)

6. aminopeptidase (rxn12645)
   H2O + gly-asn-L ⇌ Glycine + L-Asparagine  (cytoplasm)
   Genes: kb|g.236119.CDS.284 or kb|g.236119.CDS.548 or (kb|g.236119.CDS.531 or kb|g.236119.CDS.621)

7. Gly-Leu aminopeptidase (rxn12845), EC 3.4.11.2
   H2O + Gly-Leu ⇌ Glycine + L-Leucine  (cytoplasm)
   Genes: kb|g.236119.CDS.284 or kb|g.236119.CDS.548 or (kb|g.236119.CDS.531 or kb|g.236119.CDS.621)

8. aminopeptidase (rxn12641), EC 3.4.13.18
   H2O + L-alanylglycine ⇌ Glycine + L-Alanine  (cytoplasm)
   Genes: kb|g.236119.CDS.284 or kb|g.236119.CDS.548 or (kb|g.236119.CDS.531 or kb|g.236119.CDS.621)

9. membrane alanyl aminopeptidase (rxn00650), EC 3.4.11.2, 3.4.11.1, 3.4.11.23, 3.4.13.3
   H2O + Cys-Gly ⇌ Glycine + L-Cysteine  (cytoplasm)
   Genes: kb|g.236119.CDS.284 or kb|g.236119.CDS.548 or (kb|g.236119.CDS.531 or kb|g.236119.CDS.621)

10. aminopeptidase (rxn12646), EC 3.4.13.18
   H2O + Gly-Gln ⇌ Glycine + L-Glutamine  (cytoplasm)
   Genes: kb|g.236119.CDS.284 or kb|g.236119.CDS.548 or (kb|g.236119.CDS.531 or kb|g.236119.CDS.621)

11. Gly-Phe aminopeptidase (rxn12846), EC 3.4.11.2
   H2O + Gly-Phe ⇌ Glycine + L-Phenylalanine  (cytoplasm)
   Genes: kb|g.236119.CDS.284 or kb|g.236119.CDS.548 or (kb|g.236119.CDS.531 or kb|g.236119.CDS.621)

12. Gly-Try aminopeptidase (rxn12847), EC 3.4.11.2
   H2O + Gly-Tyr ⇌ Glycine + L-Tyrosine  (cytoplasm)
   Genes: kb|g.236119.CDS.284 or kb|g.236119.CDS.548 or (kb|g.236119.CDS.531 or kb|g.236119.CDS.621)

13. aminopeptidase (rxn12635), EC 3.4.13.18
   H2O + Gly-Met ⇌ Glycine + L-Methionine  (cytoplasm)
   Genes: kb|g.236119.CDS.284 or kb|g.236119.CDS.548 or (kb|g.236119.CDS.531 or kb|g.236119.CDS.621)

14. aminopeptidase (rxn12639), EC 3.4.13.18
   H2O + Ala-Gln ⇌ L-Alanine + L-Glutamine  (cytoplasm)
   Genes: kb|g.236119.CDS.284 or kb|g.236119.CDS.548 or (kb|g.236119.CDS.531 or kb|g.236119.CDS.621)

15. aminopeptidase (rxn12633), EC 3.4.13.18
   H2O + ala-L-asp-L ⇌ L-Alanine + L-Aspartate  (cytoplasm)
   Genes: kb|g.236119.CDS.284 or kb|g.236119.CDS.548 or (kb|g.236119.CDS.531 or kb|g.236119.CDS.621)

16. aminopeptidase (rxn12642), EC 3.4.13.18
   H2O + Ala-His ⇌ L-Alanine + L-Histidine  (cytoplasm)
   Genes: kb|g.236119.CDS.284 or kb|g.236119.CDS.548 or (kb|g.236119.CDS.531 or kb|g.236119.CDS.621)

17. aminopeptidase (rxn12638)
   H2O + gly-pro-L → Glycine + H+ + L-Proline  (cytoplasm)
   Genes: kb|g.236119.CDS.284 or kb|g.236119.CDS.548 or (kb|g.236119.CDS.531 or kb|g.236119.CDS.621)

18. aminopeptidase (rxn12643), EC 3.4.13.18
   H2O + Ala-Leu → L-Alanine + L-Leucine  (cytoplasm)
   Genes: kb|g.236119.CDS.284 or kb|g.236119.CDS.548 or (kb|g.236119.CDS.531 or kb|g.236119.CDS.621)

Genes: kb|g.236119.CDS.284, kb|g.236119.CDS.548, kb|g.236119.CDS.531, kb|g.236119.CDS.621